# Cardiolipin Biosynthesis CL(18:2(9Z,12Z)/16:1(9Z)/20:4(5Z,8Z,11Z,14Z)/20:4(5Z,8Z,11Z,14Z)) (SMP0029300, PW030177)

Organism: Homo sapiens
Category: Metabolic

## Description
Cardiolipin (CL) is an important component of the inner mitochondrial membrane where it constitutes about 20% of the total lipid composition. It is essential for the optimal function of numerous enzymes that are involved in mitochondrial energy metabolism. (Wikipedia) Cardiolipin biosynthesis occurs mainly in the mitochondria, but there also exists an alternative synthesis route for CDP-diacylglycerol that takes place in the endoplasmic reticulum. This second route may supplement this pathway. All membrane-localized enzymes are coloured dark green in the image. First, dihydroxyacetone phosphate (or glycerone phosphate) from glycolysis is used by the cytosolic enzyme glycerol-3-phosphate dehydrogenase [NAD(+)] to synthesize sn-glycerol 3-phosphate. Second, the mitochondrial outer membrane enzyme glycerol-3-phosphate acyltransferase esterifies an acyl-group to the sn-1 position of sn-glycerol 3-phosphate to form 1-acyl-sn-glycerol 3-phosphate (lysophosphatidic acid or LPA). Third, the enzyme 1-acyl-sn-glycerol-3-phosphate acyltransferase converts LPA into phosphatidic acid (PA or 1,2-diacyl-sn-glycerol 3-phosphate) by esterifying an acyl-group to the sn-2 position of the glycerol backbone. PA is then transferred to the inner mitochondrial membrane to continue cardiolipin synthesis. Fourth, magnesium-dependent phosphatidate cytidylyltransferase catalyzes the conversion of PA into CDP-diacylglycerol. Fifth, CDP-diacylglycerol--glycerol-3-phosphate 3-phosphatidyltransferase synthesizes phosphatidylglycerophosphate (PGP). Sixth, phosphatidylglycerophosphatase and protein-tyrosine phosphatase dephosphorylates PGP to form phosphatidylglycerol (PG). Last, cardiolipin synthase catalyzes the synthesis of cardiolipin by transferring a phosphatidyl group from a second CDP-diacylglycerol to PG. It requires a divalent metal cation cofactor.

## Proteins
Phosphatidate cytidylyltransferase 2 (CDS2, O95674); Cardiolipin synthase (CRLS1, Q9UJA2); CDP-diacylglycerol--glycerol-3-phosphate 3-phosphatidyltransferase, mitochondrial (PGS1, Q32NB8); Glycerol-3-phosphate acyltransferase 1, mitochondrial (GPAM, Q9HCL2); Glycerol-3-phosphate dehydrogenase [NAD(+)], cytoplasmic (GPD1, P21695); Phosphatidylglycerophosphatase and protein-tyrosine phosphatase 1 (PTPMT1, Q8WUK0); 1-acyl-sn-glycerol-3-phosphate acyltransferase epsilon (AGPAT5, Q9NUQ2)

## Metabolites
CDP-DG(18:2(9Z,12Z)/16:1(9Z)); CDP-DG(20:4(5Z,8Z,11Z,14Z)/20:4(5Z,8Z,11Z,14Z)); CL(18:2(9Z,12Z)/16:1(9Z)/20:4(5Z,8Z,11Z,14Z)/20:4(5Z,8Z,11Z,14Z)); Coenzyme A; Cytidine monophosphate; Cytidine triphosphate; Dihydroxyacetone phosphate; Glycerol 3-phosphate; Hydrogen Ion; LPA(18:2(9Z,12Z)/0:0); Linoleoyl-CoA; NAD; NADH; PA(18:2(9Z,12Z)/16:1(9Z)); PG(18:2(9Z,12Z)/16:1(9Z)); PGP(18:2(9Z,12Z)/16:1(9Z)); Palmitoleyl-CoA; Phosphate; Pyrophosphate; Water

## Reactions
1. NADH + Dihydroxyacetone phosphate + Hydrogen Ion => NAD + Glycerol 3-phosphate; catalyst: Glycerol-3-phosphate dehydrogenase [NAD(+)], cytoplasmic (GPD1)
2. Linoleoyl-CoA + Glycerol 3-phosphate => Coenzyme A + LPA(18:2(9Z,12Z)/0:0); catalyst: Glycerol-3-phosphate acyltransferase 1, mitochondrial (GPAM)
3. LPA(18:2(9Z,12Z)/0:0) + Palmitoleyl-CoA => Coenzyme A + PA(18:2(9Z,12Z)/16:1(9Z)); catalyst: 1-acyl-sn-glycerol-3-phosphate acyltransferase epsilon (AGPAT5)
4. Cytidine triphosphate + PA(18:2(9Z,12Z)/16:1(9Z)) => CDP-DG(18:2(9Z,12Z)/16:1(9Z)) + Pyrophosphate; catalyst: Phosphatidate cytidylyltransferase 2 (CDS2); EC 2.7.7.41
5. CDP-DG(18:2(9Z,12Z)/16:1(9Z)) + Glycerol 3-phosphate => Cytidine monophosphate + PGP(18:2(9Z,12Z)/16:1(9Z)); catalyst: CDP-diacylglycerol--glycerol-3-phosphate 3-phosphatidyltransferase, mitochondrial (PGS1); EC 2.7.8.5
6. Water + PGP(18:2(9Z,12Z)/16:1(9Z)) => PG(18:2(9Z,12Z)/16:1(9Z)) + Phosphate; catalyst: Phosphatidylglycerophosphatase and protein-tyrosine phosphatase 1 (PTPMT1)
7. PG(18:2(9Z,12Z)/16:1(9Z)) + CDP-DG(20:4(5Z,8Z,11Z,14Z)/20:4(5Z,8Z,11Z,14Z)) => Cytidine monophosphate + CL(18:2(9Z,12Z)/16:1(9Z)/20:4(5Z,8Z,11Z,14Z)/20:4(5Z,8Z,11Z,14Z)); catalyst: Cardiolipin synthase (CRLS1)

## Linked pathways
Glycolysis via Dihydroxyacetone phosphate

## References
PMID 16678169, PMID 21173190, PMID 22409430, PMID 18238778, PMID 16460752, PMID 24549054, PMID 7772607, PMID 14702039, PMID 17974005